One subsystem of KBase model GCF_000317975.2, a genome-scale metabolic model of Carnobacterium maltaromaticum LMA28: 5 reactions and 1 gene.
The model file names no subsystems; reactions are grouped by the subsystem or pathway that their identifiers have in BiGG, VMH, KEGG or MetaCyc, so a group may be only a fragment of its pathway.

- ATP + Thiamin ⇌ AMP + TPP + H+ in the cytosol. ATP:thiamine diphosphotransferase (EC 2.7.6.2), encoded by BN424_RS06805. KEGG R00619.
- ATP + H+ + 4-Amino-5-phosphomethyl-2-methylpyrimidine → ADP + 4-Amino-2-methyl-5-diphosphomethylpyrimidine in the cytosol. ATP:4-amino-2-methyl-5-phosphomethylpyrimidine phosphotransferase (EC 2.7.4.7), no gene assigned. KEGG R04509.
- 4-Methyl-5--2-phosphoethyl-thiazole + 4-Amino-2-methyl-5-diphosphomethylpyrimidine → PPi + Thiamine phosphate in the cytosol. 2-methyl-4-amino-5-hydroxymethylpyrimidine-diphosphate:4-methyl-5-(2-phosphoethyl)-thiazole 2-methyl-4-aminopyridine-5-methenyltransferase (EC 2.5.1.3), no gene assigned. KEGG R03223.
- ATP + H+ + Thiamine phosphate → ADP + TPP in the cytosol. ATP:thiamin-phosphate phosphotransferase (EC 2.7.4.16), no gene assigned. KEGG R00617.
- Pyruvate + H+ + Glyceraldehyde3-phosphate → CO2 + 1-deoxy-D-xylulose5-phosphate in the cytosol. 1-Deoxy-D-xylulose-5-phosphate pyruvate-lyase (carboxylating) (EC 2.2.1.7), no gene assigned. KEGG R05636.

Subsystem: Thiamine metabolism